One subsystem of Lreu_final_refined (Lactobacillus_reuteri_MM41A_GEM), a genome-scale metabolic model of Limosilactobacillus reuteri: 5 reactions and 20 genes.
The model file names no subsystems; reactions are grouped by the subsystem or pathway that their identifiers have in BiGG, VMH, KEGG or MetaCyc, so a group may be only a fragment of its pathway.

reaction | equation | compartment | EC | gene rule | PMID
Acetate kinase | Acetate + ATP <=> Acetyl phosphate + ADP | cytosol | 2.7.2.1, 2.7.2.15 | (((LLMG_RS11480_missing or MBLCLPDI_00611) or (b1849_missing or MBLCLPDI_00611 or b3115_missing)) or (MBLCLPDI_00611 or MBLCLPDI_01889)) or (MBLCLPDI_00611 or lp_0210_missing or lp_0310_missing) | -
Phosphotransacetylase | Acetyl-CoA + Phosphate <=> Acetyl phosphate + CoA | cytosol | 2.3.1.8 | MBLCLPDI_00439 or b2458_missing | -
Alcohol dehydrogenase (ethanol) | Ethanol + NAD+ <=> Acetaldehyde + H+ + NADH | cytosol | 1.1.1.1, 1.1.1.71 | (((MBLCLPDI_01747 or MBLCLPDI_00350) or (MBLCLPDI_00350 or MBLCLPDI_01648)) or (MBLCLPDI_00399 or MBLCLPDI_01747 or MBLCLPDI_00350)) or (MBLCLPDI_01747 or lp_1665_missing or MBLCLPDI_00350) | -
Acetaldehyde dehydrogenase (acetylating) | Acetaldehyde + CoA + NAD+ <=> Acetyl-CoA + H+ + NADH | cytosol | 1.2.1.10 | (b0351_missing or MBLCLPDI_00350) or (MBLCLPDI_00350 or lp_0329_missing) | -
D-lactate dehydrogenase | D-Lactate + NAD+ <=> H+ + NADH + Pyruvate | cytosol | 1.1.1.28 | MBLCLPDI_01848 or MBLCLPDI_00047 or MBLCLPDI_00768 or MBLCLPDI_01787 | -

Subsystem: Pyruvate metabolism